De Novo Triacylglycerol Biosynthesis TG(18:0/18:3(9Z,12Z,15Z)/18:1(11Z)) (SMP0018725, PW019600)

Organism: Homo sapiens
Category: Metabolite Pathway / Metabolic

Summary
A triglyceride (TG, triacylglycerol, TAG, or triacylglyceride) is an ester derived from glycerol and three fatty acids. Triglycerides are the main constituents of body fat in humans and other animals, as well as vegetable fat. They are also present in the blood to enable the bidirectional transference of adipose fat and blood glucose from the liver, and are a major component of human skin oils. (Wikipedia) De novo biosynthesis of triglycerides is also known as the phosphatidic acid pathway, and it is mainly associated with the liver and adipose tissue. All membrane-localized enzymes are coloured dark green in the image. First, dihydroxyacetone phosphate (or glycerone phosphate) from glycolysis is used by the cytosolic enzyme glycerol-3-phosphate dehydrogenase [NAD(+)] to synthesize sn-glycerol 3-phosphate. Second, the mitochondrial outer membrane enzyme glycerol-3-phosphate acyltransferase esterifies an acyl-group to the sn-1 position of sn-glycerol 3-phosphate to form 1-acyl-sn-glycerol 3-phosphate (lysophosphatidic acid or LPA). The next three steps are localized to the endoplasmic reticulum membrane. The enzyme 1-acyl-sn-glycerol-3-phosphate acyltransferase converts LPA into phosphatidic acid (1,2-diacyl-sn-glycerol 3-phosphate) by esterifying an acyl-group to the sn-2 position of the glycerol backbone. Next, magnesium-dependent phosphatidate phosphatase catalyzes the conversion of phosphatidic acid into diacylglycerol. Last, the enzyme diacylglycerol O-acyltransferase synthesizes triacylglycerol from diacylglycerol and a fatty acyl-CoA.

Steps
1. NADH + Dihydroxyacetone phosphate + Hydrogen Ion => NAD + Glycerol 3-phosphate; catalysed by Glycerol-3-phosphate dehydrogenase [NAD(+)], cytoplasmic (GPD1)
2. Stearoyl-CoA + Glycerol 3-phosphate => Coenzyme A + LPA(18:0/0:0); catalysed by Glycerol-3-phosphate acyltransferase 1, mitochondrial (GPAM)
3. LPA(18:0/0:0) + alpha-Linolenoyl-CoA => Coenzyme A + PA(18:0/18:3(9Z,12Z,15Z)); catalysed by 1-acyl-sn-glycerol-3-phosphate acyltransferase alpha (AGPAT1)
4. PA(18:0/18:3(9Z,12Z,15Z)) + Water => DG(18:0/18:3(9Z,12Z,15Z)/0:0) + Phosphate; catalysed by Phosphatidate phosphatase LPIN1 (LPIN1)
5. DG(18:0/18:3(9Z,12Z,15Z)/0:0) + cis-Vaccenoyl-CoA => Coenzyme A + TG(18:0/18:3(9Z,12Z,15Z)/18:1(11Z)); catalysed by Diacylglycerol O-acyltransferase 1 (DGAT1)

Linked pathways
Glycolysis via Dihydroxyacetone phosphate

Proteins
Glycerol-3-phosphate acyltransferase 1, mitochondrial (GPAM, Q9HCL2); Glycerol-3-phosphate dehydrogenase [NAD(+)], cytoplasmic (GPD1, P21695); 1-acyl-sn-glycerol-3-phosphate acyltransferase alpha (AGPAT1, Q99943); Diacylglycerol O-acyltransferase 1 (DGAT1, O75907); Phosphatidate phosphatase LPIN1 (LPIN1, Q14693)

Metabolites
Coenzyme A; DG(18:0/18:3(9Z,12Z,15Z)/0:0); Dihydroxyacetone phosphate; Glycerol 3-phosphate; Hydrogen Ion; LPA(18:0/0:0); NAD; NADH; PA(18:0/18:3(9Z,12Z,15Z)); Phosphate; Stearoyl-CoA; TG(18:0/18:3(9Z,12Z,15Z)/18:1(11Z)); Water; alpha-Linolenoyl-CoA; cis-Vaccenoyl-CoA

References
PMID 18238778, PMID 21873652, PMID 16214399, PMID 8944226, PMID 24549054, PMID 7772607, PMID 14702039, PMID 17974005